Organism: Saccharomyces cerevisiae
Category: Metabolic

## Description
The biosynthesis of cardiolipin (CL) begins in the endoplasmic reticulum. Glycerone phosphate interacts with an NADPH resulting in the release of NADP and glycerol 3-phosphate. Glycerol 3-phosphate reacts with glycerol-3-phosphate O-acyltransferase resulting in the release of 1-acyl-sn-glycerol 3-phosphate (lysophosphatidic acid or LysoPA). The resulting compound reacts with an acyl-CoA via lysophosphatidate acyltransferase, resulting in the release of a phosphatidic acid (PA or 1,2-diacyl-sn-glycerol 3-phosphate). Phosphatidic acid is transported to the mitochondrial outer membrane. Once in, it gets transported into the mitochondrial inner membrane. The phosphatidic acid reacts with cytidine triphosphate through a phosphatidate cytidyltransferase resulting in the release of a CDP-diacylglycerol (CDP-DG). The resulting compound reacts with a glycerol 3-phosphate through a CDP-diacylglycerol-glycerol-3-phosphate 3-phosphatidyltransferase resulting in the release of cytidine monophosphate and phosphatidylglycerophosphate (PGP). PGP reacts with phosphatidylglycerophosphatase GEP4 resulting in the release of phosphatidylglycerol (PG). PG reacts with a CDP-DG through a cardiolipin synthase resulting in the release of CL and cytidine monophosphate. Cardiolipin remodelling begins with the removal of an acyl chain to form 1-monolysocardiolipin (1-MLCL) via the lipase Cld1p. This is followed by the enzyme Taz1p transferring an acyl chain from a phospholipid (e.g. phosphatidylcholine) to reform cardiolipin.

## Steps
1. Hydrogen Ion + Glycerone phosphate + NADPH => NADP + Glycerol 3-phosphate
2. (2E)-Hexadecenoyl-CoA + Glycerol 3-phosphate => Coenzyme A + 1-palmitoylglycerol 3-phosphate; catalyst: Glycerol-3-phosphate O-acyltransferase (GPT2, SCT1)
3. Palmityl-CoA + 1-palmitoylglycerol 3-phosphate => Coenzyme A + PA(10:0/10:0); catalyst: oleoyl-CoA: lysophosphatidate acyltransferase (LOA1, ALE1, TGL4, SLC1, TGL5)
4. Transport: PA(10:0/10:0) [Mitochondrial Outer Membrane] => PA(10:0/10:0) [Inner Membrane]; transporter: Ups1/Mdm35p heterodimer (UPS1, MDM35)
5. Transport: PA(10:0/10:0) [Endoplasmic Reticulum] => PA(10:0/10:0) [Mitochondrial Outer Membrane]; transporter: ERMES COMPLEX (MMM1, MDM12, MDM10, MDM34)
6. Cytidine triphosphate + Hydrogen Ion + PA(10:0/10:0) => CDP-DG(10:0/10:0) + Pyrophosphate; catalyst: Phosphatidate cytidylyltransferase (CDS1, TAM41); EC 2.7.7.41
7. CDP-DG(10:0/10:0) + Glycerol 3-phosphate => Cytidine monophosphate + PGP(10:0/10:0) + Hydrogen Ion; catalyst: CDP-diacylglycerol--glycerol-3-phosphate 3-phosphatidyltransferase (PGS1); EC 2.7.8.5
8. PGP(10:0/10:0) + Water => PG(10:0/10:0) + Phosphate; catalyst: Phosphatidylglycerophosphatase GEP4, mitochondrial (GEP4); EC 3.1.3.27
9. PG(10:0/10:0) + CDP-DG(18:0/28:1(9Z)) => Cytidine monophosphate + Hydrogen Ion + CL(10:0/10:0/18:0/28:1(9Z)); catalyst: Cardiolipin synthase (CMP-forming) (CRD1); EC 2.7.8.41
10. CL(10:0/10:0/18:0/28:1(9Z)) => CL(10:0/10:0/18:0/28:1(9Z)) (the change is not specified)
11. CL(10:0/10:0/18:0/28:1(9Z)) => 1-MLCL(0:0/10:0/10:0/18:0); catalyst: lipase Cldp1 (CENPK1137D_3078)
12. 1-MLCL(0:0/10:0/10:0/18:0) => 2-MLCL(10:0/10:0/18:0/0:0)
13. 2-MLCL(10:0/10:0/18:0/0:0) => 2-MLCL(10:0/10:0/18:0/0:0) (the change is not specified)
14. 2-MLCL(10:0/10:0/18:0/0:0) => CL(10:0/10:0/18:0/28:1(9Z)); catalyst: transacylase Taz1p (CENPK1137D_1833)

## Proteins
Glycerol-3-phosphate O-acyltransferase 2 (GPT2, P36148); Glycerol-3-phosphate O-acyltransferase 1 (SCT1, P32784); acyl-CoA:lyso-phospholipid acyltransferase (ALE1, Q08548); Probable 1-acyl-sn-glycerol-3-phosphate acyltransferase (SLC1, P33333); Lipase 4 (TGL4, P36165); Lysophosphatidic acid:oleoyl-CoA acyltransferase 1 (LOA1, Q06508); Lipase 5 (TGL5, Q12043); CDP-diacylglycerol--glycerol-3-phosphate 3-phosphatidyltransferase (PGS1, P25578); Phosphatidate cytidylyltransferase, mitochondrial (TAM41, P53230); Phosphatidylglycerophosphatase GEP4, mitochondrial (GEP4, P38812); Protein UPS1, mitochondrial (UPS1, Q05776); Mitochondrial distribution and morphology protein 34 (MDM34, P53083); Phosphatidate cytidylyltransferase (CDS1, P38221); Mitochondrial distribution and morphology protein 35 (MDM35, O60200); Maintenance of mitochondrial morphology protein 1 (MMM1, P41800); Mitochondrial distribution and morphology protein 10 (MDM10, P18409); Mitochondrial distribution and morphology protein 12 (MDM12, Q92328); Cardiolipin synthase (CMP-forming) (CRD1, Q07560); lipase Cldp1 (CENPK1137D_3078, N1P9W4); transacylase Taz1p (CENPK1137D_1833, N1NWI7)

## Metabolites
(2E)-Hexadecenoyl-CoA; 1-MLCL(0:0/10:0/10:0/18:0); 1-palmitoylglycerol 3-phosphate; 2-MLCL(10:0/10:0/18:0/0:0); CDP-DG(10:0/10:0); CDP-DG(18:0/28:1(9Z)); CL(10:0/10:0/18:0/28:1(9Z)); Coenzyme A; Cytidine monophosphate; Cytidine triphosphate; Glycerol 3-phosphate; Glycerone phosphate; Hydrogen Ion; NADP; NADPH; PA(10:0/10:0); PG(10:0/10:0); PGP(10:0/10:0); Palmityl-CoA; Phosphate; Pyrophosphate; Water

Pathway: Cardiolipin Biosynthesis CL(10:0/10:0/18:0/28:1(9Z)) (SMP0002795, PW003593)